Cardiolipin Biosynthesis CL(a-13:0/a-15:0/i-21:0/i-21:0)[rac] (SMP0413102)

Organism: Mus musculus
Category: Metabolite Pathway / Metabolic

Summary
Cardiolipin (CL) is an important component of the inner mitochondrial membrane where it constitutes about 20% of the total lipid composition. It is essential for the optimal function of numerous enzymes that are involved in mitochondrial energy metabolism (Wikipedia). Cardiolipin biosynthesis occurs mainly in the mitochondria, but there also exists an alternative synthesis route for CDP-diacylglycerol that takes place in the endoplasmic reticulum. This second route may supplement this pathway. All membrane-localized enzymes are coloured dark green in the image. First, dihydroxyacetone phosphate (or glycerone phosphate) from glycolysis is used by the cytosolic enzyme glycerol-3-phosphate dehydrogenase [NAD(+)] to synthesize sn-glycerol 3-phosphate. Second, the mitochondrial outer membrane enzyme glycerol-3-phosphate acyltransferase esterifies an acyl-group to the sn-1 position of sn-glycerol 3-phosphate to form 1-acyl-sn-glycerol 3-phosphate (lysophosphatidic acid or LPA). Third, the enzyme 1-acyl-sn-glycerol-3-phosphate acyltransferase converts LPA into phosphatidic acid (PA or 1,2-diacyl-sn-glycerol 3-phosphate) by esterifying an acyl-group to the sn-2 position of the glycerol backbone. PA is then transferred to the inner mitochondrial membrane to continue cardiolipin synthesis. Fourth, magnesium-dependent phosphatidate cytidylyltransferase catalyzes the conversion of PA into CDP-diacylglycerol. Fifth, CDP-diacylglycerol--glycerol-3-phosphate 3-phosphatidyltransferase synthesizes phosphatidylglycerophosphate (PGP). Sixth, phosphatidylglycerophosphatase and protein-tyrosine phosphatase dephosphorylates PGP to form phosphatidylglycerol (PG). Last, cardiolipin synthase catalyzes the synthesis of cardiolipin by transferring a phosphatidyl group from a second CDP-diacylglycerol to PG. It requires a divalent metal cation cofactor.

References
PMID 3027100, PMID 3755721, PMID 3015943, PMID 1721057, PMID 16682971, PMID 16141072